Reactions with no subsystem in Helicobacter felis (strain ATCC 49179 / NCTC 12436 / CS1) (part 2 of 3)
Subsystem of Path2Models BMID000000141583, a genome-scale metabolic model of Helicobacter felis (strain ATCC 49179 / NCTC 12436 / CS1). It holds 452 reactions and 245 genes.

143. MNXR23864_i, EC 1.1.1.100
   H(+) + NADPH + a 3-oxo-hexanoyl-[acp] <=> an (R)-3-hydroxyhexanoyl-[acp] + NADP(+)  (intracellular)
   Genes: MetaCyc_GHMC_390_MONOMER

144. MNXR23865_i, EC 4.2.1.59
   H2O + a trans hex-2-enoyl-[acp] <=> an (R)-3-hydroxyhexanoyl-[acp]  (intracellular)

145. MNXR20969_i, EC 1.1.1.100
   H(+) + a 3-oxo-cis-Δ9-hexadecenoyl-[acp] + NADPH <=> a 3R-hydroxy cis Δ9-hexadecenoyl-[acp] + NADP(+)  (intracellular)
   Genes: MetaCyc_GHMC_390_MONOMER

146. MNXR20970_i, EC 4.2.1.59
   a 3R-hydroxy cis Δ9-hexadecenoyl-[acp] <=> a trans-Δ3-cis-Δ9-hexadecenoyl-[acp] + H2O  (intracellular)

147. MNXR62742_i, EC 1.1.1.100
   H(+) + NADPH + a 3-oxo-docosapentaenoyl [acp] <=> NADP(+) + 3R-hydroxy-docosapentaenoyl [acp]  (intracellular)
   Genes: MetaCyc_GHMC_390_MONOMER

148. MNXR64056_i, EC 1.1.1.100
   H(+) + a cis,cis-delta7,25-3-oxo-C44:2-[acp] + NADPH <=> a cis,cis-delta7,25-3-hydroxyC44:2-[acp] + NADP(+)  (intracellular)
   Genes: MetaCyc_GHMC_390_MONOMER

149. MNXR64080_i, EC 1.1.1.100
   H(+) + a cis-delta5-3-oxo-C24:1-[acp] + NADPH <=> a cis-delta5-3-hydroxyC24:1-[acp] + NADP(+)  (intracellular)
   Genes: MetaCyc_GHMC_390_MONOMER

150. MNXR23932_i, EC 1.1.1.100
   H(+) + a 3-oxo-stearoyl-[acp] + NADPH <=> a (R)-3-hydroxystearoyl-[acp] + NADP(+)  (intracellular)
   Genes: MetaCyc_GHMC_390_MONOMER

151. MNXR23933_i, EC 4.2.1.59
   a trans-octadec-2-enoyl-[acp] + H2O <=> a (R)-3-hydroxystearoyl-[acp]  (intracellular)

152. MNXR64017_i, EC 1.1.1.100
   H(+) + a cis,cis-delta15,33-3-oxo-C52:2-[acp] + NADPH <=> a cis,cis-delta15,33-3-hydroxy C52:2-[acp] + NADP(+)  (intracellular)
   Genes: MetaCyc_GHMC_390_MONOMER

153. MNXR64024_i, EC 1.1.1.100
   H(+) + a cis,cis-delta5,23-3-oxo-C42:2-[acp] + NADPH <=> a cis,cis-delta5,23-3-hydroxyC42:2-[acp] + NADP(+)  (intracellular)
   Genes: MetaCyc_GHMC_390_MONOMER

154. MNXR63284_i, EC 1.1.1.36
   H(+) + NADPH + acetoacetyl-CoA <=> (R)-3-hydroxybutanoyl-CoA(4-) + NADP(+)  (intracellular)
   Genes: MetaCyc_GHMC_390_MONOMER

155. MNXR24442_i, EC 1.1.1.100
   NADPH + a 3-oxo-behenoyl-[acp] <=> NADP(+) + a (R)-3-hydroxybehenoyl-[acp]  (intracellular)
   Genes: MetaCyc_GHMC_390_MONOMER

156. MNXR19616_i, EC 1.1.1.100
   H(+) + NADPH + a 3-oxoacyl-[acp] <=> NADP(+) + a (3R)-3-hydroxyacyl-[acyl-carrier protein]  (intracellular)
   Genes: MetaCyc_GHMC_390_MONOMER

157. MNXR19611_i, EC 4.2.1.59
   H2O + a trans-2-enoyl-[acyl-carrier protein] <=> a (3R)-3-hydroxyacyl-[acyl-carrier protein]  (intracellular)

158. MNXR21510_i, EC 1.1.1.100
   H(+) + a 3-oxo-pimelyl-[acp] methyl ester + NADPH <=> a 3R-hydroxypimelyl-[acp] methyl ester + NADP(+)  (intracellular)

159. MNXR64040_i, EC 1.1.1.100
   H(+) + a cis,cis-delta7,19-3-oxo-C38:2-[acp] + NADPH <=> a cis,cis-delta7,19-3-hydroxyC38:2-[acp] + NADP(+)  (intracellular)
   Genes: MetaCyc_GHMC_390_MONOMER

160. MNXR64074_i, EC 1.1.1.100
   H(+) + a cis,cis-delta21,39-3-oxo-C58:2-[acp] + NADPH <=> a cis,cis-delta21,39-3-hydroxyC58:2-[acp] + NADP(+)  (intracellular)
   Genes: MetaCyc_GHMC_390_MONOMER

161. MNXR64085_i, EC 1.1.1.100
   H(+) + a cis,cis-delta11,29-3-oxo-C48:2-[acp] + NADPH <=> a cis,cis-delta11,29-3-hydroxy C48:2-[acp] + NADP(+)  (intracellular)
   Genes: MetaCyc_GHMC_390_MONOMER

162. MNXR64091_i, EC 1.1.1.100
   H(+) + a cis,cis-delta19,31-3-oxo-C50:2-[acp] + NADPH <=> a cis,cis-delta19,31-3-hydroxyC50:2-[acp] + NADP(+)  (intracellular)
   Genes: MetaCyc_GHMC_390_MONOMER

163. MNXR20965_i, EC 1.1.1.100
   H(+) + a 3-oxo-cis-Δ7-tetradecenoyl-[acp] + NADPH <=> a 3R-hydroxy cis Δ7-tetradecenoyl-[acp] + NADP(+)  (intracellular)
   Genes: MetaCyc_GHMC_390_MONOMER

164. MNXR20966_i, EC 4.2.1.59
   a 3R-hydroxy cis Δ7-tetradecenoyl-[acp] <=> a trans-Δ3-cis-Δ7-tetradecenoyl-[acp] + H2O  (intracellular)

165. MNXR23892_i, EC 1.1.1.100
   H(+) + a 3-oxo-cis-vaccenoyl-[acp] + NADPH <=> a (R)-3-hydroxy-cis-vaccenoyl-[acp] + NADP(+)  (intracellular)

166. MNXR23893_i, EC 4.2.1.59
   a (R)-3-hydroxy-cis-vaccenoyl-[acp] <=> a cis-vaccen-2-enoyl-[acp] + H2O  (intracellular)

167. MNXR64031_i, EC 1.1.1.100
   H(+) + a cis,cis-delta13,25-3-oxo-C44:2-[acp] + NADPH <=> a cis,cis-delta13,25-3-hydroxyC44:2-[acp] + NADP(+)  (intracellular)
   Genes: MetaCyc_GHMC_390_MONOMER

168. MNXR64012_i, EC 1.1.1.100
   H(+) + a cis-delta19-3-oxo-C38:1-[acp] + NADPH <=> a cis-delta19-3-hydroxyC38:1-[acp] + NADP(+)  (intracellular)

169. MNXR23882_i, EC 1.1.1.100
   H(+) + NADPH + a 3-oxo-palmitoyl-[acp] <=> an (R)-3-hydroxypalmitoyl-[acp] + NADP(+)  (intracellular)

170. MNXR20008_i, EC 4.2.1.59
   H2O + a trans hexadecenoyl-[acp] <=> an (R)-3-hydroxypalmitoyl-[acp]  (intracellular)

171. MNXR64021_i, EC 1.1.1.100
   H(+) + a cis-delta11-3-oxo-C30:1-[acp] + NADPH <=> a cis-delta11-3-hydroxyC30:1-[acp] + NADP(+)  (intracellular)

172. MNXR64035_i, EC 1.1.1.100
   H(+) + a cis-delta9-3-oxo-C28:1-[acp] + NADPH <=> a cis-delta9-3-hydroxyC28:1-[acp] + NADP(+)  (intracellular)

173. MNXR64079_i, EC 1.1.1.100
   H(+) + a cis,cis-delta17,29-3-oxo-C48:2-[acp] + NADPH <=> a cis,cis-delta17,29-3-hydroxyC48:2-[acp] + NADP(+)  (intracellular)
   Genes: MetaCyc_GHMC_390_MONOMER

174. MNXR21506_i, EC 1.1.1.100
   H(+) + a 3-oxo-glutaryl-[acp] methyl ester + NADPH <=> a 3R-hydroxyglutaryl-[acp] methyl ester + NADP(+)  (intracellular)

175. MNXR23888_i, EC 1.1.1.100
   H(+) + a 3-oxo-petroslinoyl-[acp] + NADPH <=> a (R)-3-hydroxypetroselinoyl-[acp] + NADP(+)  (intracellular)

176. MNXR64039_i, EC 1.1.1.100
   H(+) + a cis-delta13-3-oxo-C32:1-[acp] + NADPH <=> a cis-delta13-3-hydroxyC32:1-[acp] + NADP(+)  (intracellular)

177. MNXR64051_i, EC 1.1.1.100
   H(+) + a cis-delta15-3-oxo-C34:1-[acp] + NADPH <=> a cis-delta15-3-hydroxyC34:1-[acp] + NADP(+)  (intracellular)

178. MNXR64059_i, EC 1.1.1.100
   H(+) + a cis,cis-delta19,37-3-oxo-C56:2-[acp] + NADPH <=> a cis,cis-delta19,37-3-hydroxy-C56:2-[acp] + NADP(+)  (intracellular)
   Genes: MetaCyc_GHMC_390_MONOMER

179. MNXR64065_i, EC 1.1.1.100
   H(+) + a cis,cis-delta15,27-3-oxo-C46:2-[acp] + NADPH <=> a cis,cis-delta15,27-3-hydroxyC46:2-[acp] + NADP(+)  (intracellular)
   Genes: MetaCyc_GHMC_390_MONOMER

180. MNXR64073_i, EC 1.1.1.100
   H(+) + a cis,cis-delta9,27-3-oxo-C46:2-[acp] + NADPH <=> a cis,cis-delta9,27-3-hydroxyC46:2-[acp] + NADP(+)  (intracellular)
   Genes: MetaCyc_GHMC_390_MONOMER

181. MNXR64052_i, EC 1.1.1.100
   H(+) + a cis-delta7-3-oxo-C26:1-[acp] + NADPH <=> a cis-delta7-3-hydroxyC26:1-[acp] + NADP(+)  (intracellular)

182. MNXR23878_i, EC 1.1.1.100
   H(+) + NADPH + a 3-oxo-myristoyl-[acp] <=> NADP(+) + an (3R)-3-hydroxymyristoyl-[acp]  (intracellular)

183. MNXR38093_i, EC 2.3.1.191
   H(+) + UDP-2,3-bis(3-hydroxytetradecanoyl)-D-glucosamine(2-) + holo-[acyl-carrier protein] <=> UDP-3-O-[(3R)-3-hydroxytetradecanoyl]-D-glucosamine(1-) + an (3R)-3-hydroxymyristoyl-[acp]  (intracellular)
   Genes: MetaCyc_GHMC_1411_MONOMER

184. MNXR23879_i, EC 4.2.1.59
   H2O + a trans tetradec-2-enoyl-[acp] <=> an (3R)-3-hydroxymyristoyl-[acp]  (intracellular)
   Genes: MetaCyc_GHMC_697_MONOMER

185. MNXR64011_i, EC 1.1.1.100
   H(+) + a cis,cis-delta13,31-3-oxo-C50:2-[acp] + NADPH <=> a cis,cis-delta13,31-3-hydroxy C50:2-[acp] + NADP(+)  (intracellular)
   Genes: MetaCyc_GHMC_390_MONOMER

186. MNXR23868_i, EC 1.1.1.100
   H(+) + NADPH + a 3-oxo-octanoyl-[acp] <=> a (R)-3-hydroxyoctanoyl-[acp] + NADP(+)  (intracellular)

187. MNXR20007_i, EC 4.2.1.59
   H2O + a trans oct-2-enoyl-[acp] <=> a (R)-3-hydroxyoctanoyl-[acp]  (intracellular)

188. MNXR64037_i, EC 1.1.1.100
   H(+) + a cis,cis-delta9,21-3-oxo-C40:2-[acp] + NADPH <=> a cis,cis-delta9,21-3-hydroxyC40:2-[acp] + NADP(+)  (intracellular)
   Genes: MetaCyc_GHMC_390_MONOMER

189. MNXR64025_i, EC 1.1.1.100
   H(+) + a cis,cis-delta17,35-3-oxo-C54:2-[acp] + NADPH <=> a cis,cis-delta17,35-3-hydroxyC54:2-[acp] + NADP(+)  (intracellular)
   Genes: MetaCyc_GHMC_390_MONOMER

190. MNXR64058_i, EC 1.1.1.100
   H(+) + a cis,cis-delta5,17-3-oxo-C36:2-[acp] + NADPH <=> a cis,cis-delta5,17-3-hydroxyC36:2[acp] + NADP(+)  (intracellular)
   Genes: MetaCyc_GHMC_390_MONOMER

191. MNXR64075_i, EC 1.1.1.100
   H(+) + a cis,cis-delta11,23-3-oxo-C42:2-[acp] + NADPH <=> a cis,cis-delta11,23-3-hydroxyC42:2-[acp] + NADP(+)  (intracellular)
   Genes: MetaCyc_GHMC_390_MONOMER

192. MNXR3146_i, EC 1.1.1.86
   H(+) + (S)-2-hydroxy-2-ethyl-3-oxobutanoate + NADPH <=> (2R,3R)-2,3-dihydroxy-3-methylpentanoate + NADP(+)  (intracellular)
   Genes: MetaCyc_GHMC_1087_MONOMER

193. MNXR37887_i, EC 3.1.2.14
   H2O + a palmitoyl-[acp] <=> H(+) + palmitate + holo-[acyl-carrier protein]  (intracellular)

194. MNXR38007_i, EC 2.3.1.51
   1-palmitoyl-sn-glycerol 3-phosphate + a palmitoyl-[acp] <=> dipalmitoyl phosphatidate + holo-[acyl-carrier protein]  (intracellular)
   Genes: MetaCyc_GHMC_1356_MONOMER

195. RXN3O-1803
   a palmitoyl-[acp] + a malonyl-[acp] <=> a 3-oxo-stearoyl-[acp] + CO(2) + holo-[acyl-carrier protein]  (intracellular)
   Genes: MetaCyc_GHMC_392_MONOMER

196. MNXR63788_i, EC 2.3.1.41
   H(+) + a palmitoyl-[acp] + malonyl-CoA <=> a 3-oxo-stearoyl-[acp] + CoA + CO(2)  (intracellular)
   Genes: MetaCyc_GHMC_392_MONOMER

197. R03758 (MNXR731_i), EC 1.1.1.103
   2 H(+) + L-2-amino-3-oxobutanoate <=> ammonioacetone + CO(2)  (intracellular)

198. formate:acceptor oxidoreductase (MNXR57340_i), EC 1.1.99.33
   H(+) + formate + an oxidized electron acceptor <=> CO(2) + AH2  (intracellular)
   Genes: MetaCyc_GHMC_138_MONOMER or MetaCyc_GHMC_139_MONOMER or MetaCyc_GHMC_140_MONOMER or MetaCyc_GHMC_141_MONOMER

199. (R)-2-hydroxy-acid:acceptor 2-oxidoreductase (MNXR56597_i), EC 1.1.99.6
   pyruvate + AH2 <=> (R)-lactate + an oxidized electron acceptor  (intracellular)
   Genes: MetaCyc_GHMC_266_MONOMER

200. MNXR57578_i, EC 4.1.99.19
   2 H(+) + 2-iminoacetate + 5'-deoxyadenosine + L-methionine zwitterion + 4-methylphenol + an oxidized electron acceptor <=> S-adenosyl-L-methionine + AH2 + L-tyrosine zwitterion  (intracellular)

201. NADH:acceptor oxidoreductase (MNXR56309_i), EC 1.6.99.3, 1.6.99.5
   H(+) + NADH(2-) + an oxidized electron acceptor <=> AH2 + NAD(+)  (intracellular)
   Genes: MetaCyc_GHMC_838_MONOMER or MetaCyc_GHMC_840_MONOMER or MetaCyc_GHMC_841_MONOMER or MetaCyc_GHMC_845_MONOMER or MetaCyc_GHMC_846_MONOMER

202. ammonia monooxygenase (MNXR61178_i), EC 1.14.99.39
   H2O + hydroxylamine + an oxidized electron acceptor <=> NH4(+) + AH2 + dioxygen  (intracellular)

203. MNXR62003_i, EC 1.1.99.13
   AH2 + 3'-ketolactose <=> an oxidized electron acceptor + alpha-lactose  (intracellular)

204. MNXR62777_i, EC 1.3.99.-
   H(+) + AH2 + N-methylmyosmine <=> (S)-nicotine + an oxidized electron acceptor  (intracellular)

205. MNXR62780_i
   H2O + an oxidized electron acceptor + 4-oxo-4-(pyridin-3-yl)butanoate <=> AH2 + 4-(6-hydroxypyridin-3-yl)-4-oxobutanoate  (intracellular)

206. hydrogen:(acceptor) oxidoreductase (MNXR57817_i), EC 1.12.1.2, 1.12.2.1, 1.12.99.6
   AH2 <=> an oxidized electron acceptor + H2  (intracellular)
   Genes: MetaCyc_GHMC_495_MONOMER or MetaCyc_GHMC_1287_MONOMER

207. MNXR63289_i
   H(+) + 2-acetyllactate + an oxidized electron acceptor <=> CO(2) + butane-2,3-dione + AH2  (intracellular)

208. MNXR62640_i, EC 2.5.1.3
   2 H(+) + 2-Methyl-4-amino-5-hydroxymethylpyrimidine diphosphate + 2-(2-carboxy-4-methylthiazol-5-yl)ethyl phosphate <=> diphosphate(3-) + CO(2) + thiamine(1+) monophosphate(2-)  (intracellular)
   Genes: MetaCyc_GHMC_407_MONOMER or MetaCyc_GHMC_1547_MONOMER

209. RXN-13158.c (MNXR5662_i), EC 1.1.1.85
   NAD(+) + (2R,3S)-3-isopropylmalate(2-) <=> NADH(2-) + CO(2) + 4-methyl-2-oxopentanoate  (intracellular)
   Genes: MetaCyc_GHMC_623_MONOMER

210. MNXR24112_i, EC 1.2.4.1
   H(+) + pyruvate + a [pyruvate dehydrogenase E2 protein] N6-lipoyl-L-lysine <=> CO(2) + a [pyruvate dehydrogenase E2 protein] N6-S-acetyldihydrolipoyl-L-lysine  (intracellular)

211. MNXR62612_i
   Thiamine diphosphate + a [pyruvate dehydrogenase E2 protein] N6-S-acetyldihydrolipoyl-L-lysine <=> a [pyruvate dehydrogenase E2 protein] N6-lipoyl-L-lysine + 2-Hydroxyethyl-ThPP  (intracellular)

212. MNXR24110_i, EC 1.8.1.4
   H(+) + NADH(2-) + a [pyruvate dehydrogenase E2 protein] N6-lipoyl-L-lysine <=> a [pyruvate dehydrogenase E2 protein] N6-dihydrolipoyl-L-lysine + NAD(+)  (intracellular)

213. MNXR24111_i, EC 2.3.1.12
   CoA + a [pyruvate dehydrogenase E2 protein] N6-S-acetyldihydrolipoyl-L-lysine <=> a [pyruvate dehydrogenase E2 protein] N6-dihydrolipoyl-L-lysine + acetyl-CoA(4-)  (intracellular)

214. MNXR61852_i, EC 6.4.1.2
   H(+) + ADP + phosphate + malonyl-CoA <=> acetyl-CoA(4-) + ATP + bicarbonate  (intracellular)
   Genes: MetaCyc_GHMC_1158_MONOMER or MetaCyc_GHMC_1159_MONOMER or MetaCyc_GHMC_324_MONOMER or MetaCyc_GHMC_393_MONOMER or MetaCyc_GHMC_668_MONOMER or MetaCyc_GHMC_669_MONOMER

215. MNXR6776_i, EC 4.1.1.31
   oxaloacetate + phosphate <=> bicarbonate + phosphoenolpyruvate  (intracellular)
   Genes: MetaCyc_GHMC_1086_MONOMER

216. R07641 (MNXR1067_i), EC 6.3.4.16, 6.3.5.5
   2 H(+) + carbamoyl phosphate(2-) + 2 ADP + phosphate <=> NH4(+) + 2 ATP + bicarbonate  (intracellular)
   Genes: MetaCyc_GHMC_65_MONOMER or MetaCyc_GHMC_492_MONOMER or MetaCyc_GHMC_1294_MONOMER

217. MNXR20175_i, EC 6.3.4.14
   H(+) + a carboxylated-biotinylated [BCCP dimer] + ADP + phosphate <=> ATP + bicarbonate + a biotinylated [BCCP dimer]  (intracellular)
   Genes: MetaCyc_GHMC_1159_MONOMER

218. MNXR63875_i, EC 6.4.1.2
   a biotinylated [BCCP dimer] + malonyl-CoA <=> a carboxylated-biotinylated [BCCP dimer] + acetyl-CoA(4-)  (intracellular)
   Genes: MetaCyc_GHMC_324_MONOMER or MetaCyc_GHMC_393_MONOMER or MetaCyc_GHMC_668_MONOMER or MetaCyc_GHMC_669_MONOMER

219. MNXR62625_i, EC 2.3.1.9
   CoA + β-ketovaleryl-CoA <=> acetyl-CoA(4-) + propanoyl-CoA  (intracellular)
   Genes: MetaCyc_GHMC_581_MONOMER

220. MNXR62082_i, EC 2.3.1.-
   phosphate + propanoyl-CoA <=> CoA + propanoyl phosphate  (intracellular)
   Genes: MetaCyc_GHMC_307_MONOMER

221. MNXR61478_i, EC 2.3.3.5
   H2O + oxaloacetate + propanoyl-CoA <=> H(+) + CoA + (2S,3S)-2-methylcitrate(3-)  (intracellular)
   Genes: MetaCyc_GHMC_943_MONOMER

222. MNXR33677_i, EC 4.2.1.79
   (Z)-but-2-ene-1,2,3-tricarboxylate + H2O <=> (2S,3S)-2-methylcitrate(3-)  (intracellular)
   Genes: MetaCyc_GHMC_1489_MONOMER

223. MNXR34061_i, EC 4.2.1.117
   H2O + trans-2-methylaconitate <=> (2S,3S)-2-methylcitrate(3-)  (intracellular)
   Genes: MetaCyc_GHMC_1489_MONOMER

224. MNXR62077_i, EC 6.2.1.17
   diphosphate(3-) + AMP + propanoyl-CoA <=> CoA + ATP + propionate  (intracellular)

225. MNXR62028_i, EC 2.3.1.9
   CoA + 2-methylacetoacetyl-CoA(4-) <=> acetyl-CoA(4-) + propanoyl-CoA  (intracellular)
   Genes: MetaCyc_GHMC_581_MONOMER

226. MNXR61851_i, EC 2.3.1.9
   CoA + acetoacetyl-CoA <=> 2 acetyl-CoA(4-)  (intracellular)
   Genes: MetaCyc_GHMC_581_MONOMER

227. MNXR22800_i
   2 a biotinylated [BCCP monomer] <=> a biotinylated [BCCP dimer]  (intracellular)

228. MNXR37222_i, EC 2.5.1.61
   4 H(+) + H2O + 4 porphobilinogen(1-) <=> 4 H(+) + 4 NH4(+) + hydroxymethylbilane  (intracellular)
   Genes: MetaCyc_GHMC_619_MONOMER

229. MNXR32575_i, EC 4.2.1.75
   H2O + uroporphyrinogen III(8-) <=> hydroxymethylbilane  (intracellular)
   Genes: MetaCyc_GHMC_1167_MONOMER

230. MNXR24226_i
   H(+) + NH4(+) <=> NH4(+)  (intracellular)

231. MNXR62931_i, EC 1.4.3.19
   H(+) + 2-iminoacetate + H2O <=> NH4(+) + glyoxylate  (intracellular)

232. MNXR62044_i, EC 2.5.1.56
   H2O + N-acetyl-alpha-D-mannosamine + phosphoenolpyruvate <=> phosphate + N-acetylneuraminate  (intracellular)
   Genes: MetaCyc_GHMC_253_MONOMER or MetaCyc_GHMC_1526_MONOMER

233. MNXR63849_i, EC 2.7.7.43
   H(+) + diphosphate(3-) + CMP-N-acetyl-beta-neuraminate <=> CTP(3-) + N-acetylneuraminate  (intracellular)
   Genes: MetaCyc_GHMC_255_MONOMER or MetaCyc_GHMC_1529_MONOMER

234. MNXR61700_i, EC 3.2.1.18
   H2O + a sialyloligosaccharide <=> an oligosaccharide + N-acetylneuraminate  (intracellular)
   Genes: MetaCyc_GHMC_92_MONOMER

235. MNXR63932_i, EC 2.7.7.41
   H(+) + a 1,2-diacylglycerol-3-phosphate + CTP(3-) <=> diphosphate(3-) + a CDP-2,3,4-saturated-diacylglycerol  (intracellular)
   Genes: MetaCyc_GHMC_990_MONOMER

236. Deoxynucleoside triphosphate:DNA deoxynucleotidyltransferase (MNXR59141_i), EC 2.7.7.31, 2.7.7.49, 2.7.7.7
   2'-deoxyribonucleoside triphosphate + DNA <=> diphosphate(3-) + DNA  (intracellular)
   Genes: MetaCyc_GHMC_687_MONOMER or MetaCyc_GHMC_1073_MONOMER or MetaCyc_GHMC_150_MONOMER or MetaCyc_GHMC_315_MONOMER or MetaCyc_GHMC_986_MONOMER

237. MNXR36856_i, EC 3.1.21.3
   ATP + DNA <=> ADP + a double stranded DNA with 5'-terminal phosphate + phosphate  (intracellular)
   Genes: MetaCyc_GHMC_1596_MONOMER

238. MNXR61646_i, EC 3.1.21.4, 3.1.21.5
   H2O + DNA <=> a double stranded DNA with 5'-terminal phosphate  (intracellular)
   Genes: MetaCyc_GHMC_1178_MONOMER

239. MNXR61655_i, EC 3.1.26.4
   H2O + a RNA-DNA hybrid <=> DNA + a nucleoside monophosphate  (intracellular)
   Genes: MetaCyc_GHMC_297_MONOMER

240. MNXR38001_i, EC 3.1.13.5
   a tRNA precursor with a 5' extension and a short 3' extension <=> a tRNA precursor with a 5' extension + a nucleoside monophosphate  (intracellular)

241. MNXR37999_i, EC 2.7.7.56
   ribonucleoside diphosphate + a tRNA precursor with a 5' extension <=> a tRNA precursor with a 5' extension and a short 3' extension + phosphate  (intracellular)

242. MNXR24313_i, EC 3.1.26.12
   a polycistronic tRNA precursor <=> a tRNA precursor with a 5' extension and a short 3' extension + a polycistronic tRNA precursor  (intracellular)

243. MNXR37998_i, EC 3.1.13.1
   a tRNA precursor with a 5' extension and a long 3' trailer <=> a tRNA precursor with a 5' extension and a short 3' extension + a nucleoside monophosphate  (intracellular)
   Genes: MetaCyc_GHMC_286_MONOMER

244. MNXR19665_i, EC 3.1.26.5
   a tRNA precursor with a 5' extension and a short 3' extension <=> a single-stranded RNA + a tRNA precursor with a short 3' extension  (intracellular)
   Genes: MetaCyc_GHMC_1220_MONOMER

245. MNXR19663_i, EC 3.1.26.3
   RNase III mRNA processing substrate <=> RNase III processing product mRNA + 2 a single-stranded RNA  (intracellular)
   Genes: MetaCyc_GHMC_867_MONOMER

246. MNXR24308_i, EC 3.1.26.5
   a tRNA precursor with a 5' extension <=> a single-stranded RNA + an uncharged tRNA  (intracellular)
   Genes: MetaCyc_GHMC_1220_MONOMER

247. MNXR38002_i, EC 3.1.13.5
   a tRNA precursor with a short 3' extension <=> an uncharged tRNA + a nucleoside monophosphate  (intracellular)

248. MNXR38000_i, EC 2.7.7.56
   ribonucleoside diphosphate + an uncharged tRNA <=> a tRNA precursor with a short 3' extension + phosphate  (intracellular)

249. MNXR37944_i, EC 3.1.13.1
   a tRNA precursor with a 5' extension and a long 3' trailer <=> a tRNA precursor with a 5' extension + a nucleoside monophosphate  (intracellular)

250. 5'-ribonucleotide phosphohydrolase (MNXR36394_i), EC 3.1.3.31, 3.1.3.5
   H2O + a nucleoside monophosphate <=> ribonucleoside + phosphate  (intracellular)
   Genes: MetaCyc_GHMC_502_MONOMER or MetaCyc_GHMC_1032_MONOMER

251. MNXR36846_i, EC 3.1.11.2
   DNA <=> DNA + a nucleoside monophosphate  (intracellular)
   Genes: MetaCyc_GHMC_433_MONOMER

252. MNXR61938_i, EC 6.5.1.2
   DNA + NAD(+) + (deoxynucleotides)(m) <=> AMP + beta-nicotinamide D-ribonucleotide + (deoxynucleotides)(m)  (intracellular)
   Genes: MetaCyc_GHMC_486_MONOMER

253. MNXR24306_i, EC 3.1.26.12
   a polycistronic tRNA precursor <=> a polycistronic tRNA precursor + a tRNA precursor with a 5' extension and a long 3' trailer  (intracellular)

254. CTP:N-acylneuraminate cytidylyltransferase (MNXR57146_i), EC 2.7.7.43
   diphosphate(3-) + CMP-N-acyl-beta-neuraminate <=> N-acylneuraminate + CTP(3-)  (intracellular)
   Genes: MetaCyc_GHMC_255_MONOMER or MetaCyc_GHMC_1529_MONOMER

255. MNXR9881_i, EC 3.6.1.5
   2 H2O + CTP(3-) <=> H(+) + 2 H(+) + CMP + 2 phosphate  (intracellular)

256. MNXR24363_i
   H2O + dCTP(3-) + an oxidized flavodoxin <=> a reduced flavodoxin + CTP(3-)  (intracellular)

257. MNXR24366_i
   H2O + dGTP(3-) + an oxidized flavodoxin <=> a reduced flavodoxin + GTP  (intracellular)

258. MNXR24365_i
   H2O + dATP + an oxidized flavodoxin <=> ATP + a reduced flavodoxin  (intracellular)

259. MNXR24364_i
   H2O + an oxidized flavodoxin + dUTP(3-) <=> UTP (3-) + a reduced flavodoxin  (intracellular)

260. MNXR14429_i, EC 3.1.3.2, 3.6.1.29, 3.6.1.5
   H(+) + 2 H(+) + UMP(2-) + 2 phosphate <=> UTP (3-) + 2 H2O  (intracellular)

261. MNXR63860_i, EC 2.7.7.77
   H(+) + MoO2-molybdopterin cofactor + GTP <=> diphosphate(3-) + Mo(VI)-molybdopterin guanine dinucleotide  (intracellular)
   Genes: MetaCyc_GHMC_222_MONOMER

262. MNXR63196_i, EC 6.3.4.19
   2 H(+) + diphosphate(3-) + AMP + a [tRNAIle2]-2-lysidine34 <=> a [tRNAIle2]-cytidine34 + ATP + L-lysinium(1+)  (intracellular)
   Genes: MetaCyc_GHMC_159_MONOMER

263. MNXR20784_i, EC 6.3.4.5
   H(+) + canavaninosuccinate + diphosphate(3-) + AMP <=> O-ureidohomoserine + ATP + L-aspartate(1-)  (intracellular)
   Genes: MetaCyc_GHMC_121_MONOMER

264. MNXR62071_i, EC 2.7.7.19
   ATP + messenger RNA <=> diphosphate(3-) + messenger RNA  (intracellular)
   Genes: MetaCyc_GHMC_889_MONOMER

265. MNXR20176_i, EC 6.3.4.15
   a biotinylated [BCCP monomer] + diphosphate(3-) + AMP <=> a [biotin-carboxyl-carrier protein monomer] + ATP + biotin  (intracellular)
   Genes: MetaCyc_GHMC_1466_MONOMER

266. diphosphate phosphohydrolase (MNXR4373_i), EC 3.6.1.1
   H(+) + 2 phosphate <=> diphosphate(3-) + H2O  (intracellular)
   Genes: MetaCyc_GHMC_490_MONOMER

267. MNXR14612_i, EC 2.7.7.48, 2.7.7.6
   diphosphate(3-) + RNA <=> RNA + ribonucleoside triphosphate  (intracellular)
   Genes: MetaCyc_GHMC_830_MONOMER or MetaCyc_GHMC_349_MONOMER or MetaCyc_GHMC_1312_MONOMER

268. MNXR17217_i, EC 2.7.7.56, 2.7.7.8
   RNA + ribonucleoside diphosphate <=> RNA + phosphate  (intracellular)
   Genes: MetaCyc_GHMC_286_MONOMER

269. ATP:nucleoside-diphosphate phosphotransferase (MNXR8314_i), EC 2.7.4.6
   H(+) + ATP + ribonucleoside diphosphate <=> ribonucleoside triphosphate + ADP  (intracellular)
   Genes: MetaCyc_GHMC_310_MONOMER

270. MNXR63935_i, EC 2.5.1.75
   Dimethylallyl diphosphate + polynucleotide <=> diphosphate(3-) + a tRNA containing N6-dimethylallyladenosine  (intracellular)
   Genes: MetaCyc_GHMC_610_MONOMER

271. MNXR63945_i, EC 3.1.7.2
   H(+) + diphosphate(3-) + GTP <=> H(+) + guanosine 3'-diphosphate 5'-triphosphate + H2O  (intracellular)
   Genes: MetaCyc_GHMC_348_MONOMER

272. MNXR24856_i, EC 6.3.2.19
   ATP + a [protein]-L-lysine + a ubiquitin <=> diphosphate(3-) + AMP + a protein-N-ubiquityl-lysine  (intracellular)
   Genes: MetaCyc_GHMC_559_MONOMER

273. MNXR63912_i, EC 1.6.5.3, 1.6.5.9
   H(+) + NADH(2-) + L-glutamine residue <=> an ubiquinol + NAD(+)  (intracellular)
   Genes: MetaCyc_GHMC_835_MONOMER or MetaCyc_GHMC_836_MONOMER or MetaCyc_GHMC_837_MONOMER or MetaCyc_GHMC_843_MONOMER

274. MNXR61449_i, EC 1.10.2.2
   2 a reduced c-type cytochrome + L-glutamine residue <=> an ubiquinol + 2 ferricytochrome c  (intracellular)
   Genes: MetaCyc_GHMC_1000_MONOMER or MetaCyc_GHMC_998_MONOMER or MetaCyc_GHMC_999_MONOMER

275. MNXR64189_i, EC 1.3.5.1
   succinate(2-) + L-glutamine residue <=> an ubiquinol + fumarate(2-)  (intracellular)
   Genes: MetaCyc_GHMC_1414_MONOMER

276. MNXR63948_i, EC 1.3.5.2, 1.3.99.11
   (S)-dihydroorotate + L-glutamine residue <=> an ubiquinol + orotate  (intracellular)
   Genes: MetaCyc_GHMC_911_MONOMER

277. MNXR62045_i, EC 1.6.5.3
   5 H(+) + NADH(2-) + L-glutamine residue <=> 4 H(+) + an ubiquinol + NAD(+)  (intracellular)
   Genes: MetaCyc_GHMC_835_MONOMER or MetaCyc_GHMC_836_MONOMER or MetaCyc_GHMC_837_MONOMER or MetaCyc_GHMC_839_MONOMER or MetaCyc_GHMC_842_MONOMER or MetaCyc_GHMC_843_MONOMER

278. MNXR63900_i, EC 1.1.5.3
   L-glutamine residue + sn-glycerol 3-phosphate(2-) <=> an ubiquinol + glycerone phosphate  (intracellular)
   Genes: MetaCyc_GHMC_1252_MONOMER

279. MNXR63940_i, EC 1.7.99.4
   nitrite + H2O + L-glutamine residue <=> an ubiquinol + nitrate  (intracellular)
   Genes: MetaCyc_GHMC_295_MONOMER

280. MNXR21689_i
   fluoroacetaldehyde + glycerone phosphate <=> 5-fluoro-5-deoxy-d-ribulose-1-phosphate  (intracellular)

281. MNXR21688_i, EC 5.3.1.-
   5-fluoro-5-deoxy-D-ribose-1-phosphate <=> 5-fluoro-5-deoxy-d-ribulose-1-phosphate  (intracellular)

282. MNXR55516_i, EC 1.1.5.3, 1.1.99.5
   Ubiquinone-8 + sn-glycerol 3-phosphate(2-) <=> ubiquinol-8 + glycerone phosphate  (intracellular)
   Genes: MetaCyc_GHMC_1252_MONOMER

283. MNXR49865_i, EC 1.1.5.3
   glycerone phosphate + an electron-transfer-related quinol <=> an electron-transfer-related quinone + sn-glycerol 3-phosphate(2-)  (intracellular)
   Genes: MetaCyc_GHMC_1252_MONOMER

284. MNXR63856_i
   sn-glycerol 1-phosphate(2-) + a diacylglycerol prolipoprotein <=> a prolipoprotein + sn-glycerol 3-phosphate(2-)  (intracellular)
   Genes: MetaCyc_GHMC_959_MONOMER

285. MNXR61799_i, EC 3.4.23.36
   a prolipoprotein + H2O <=> a cleaved lipoprotein signal peptide + lipoprotein  (intracellular)
   Genes: MetaCyc_GHMC_678_MONOMER

286. RXN-13805
   hexadecanedioyl-CoA: C37H60N7O19P3S + sn-glycerol 3-phosphate(2-) <=> CoA + 1-C16:0-DCA-2-LPA: C19H35O9P  (intracellular)
   Genes: MetaCyc_GHMC_658_MONOMER

287. MNXR23954_i, EC 1.3.1.9
   H(+) + NADH(2-) + a trans hexadecenoyl-[acp] <=> a palmitoyl-[acp] + NAD(+)  (intracellular)

288. MNXR23952_i, EC 1.3.1.9
   H(+) + NADH(2-) + a trans dodec-2-enoyl-[acp] <=> a dodecanoyl-[acp] + NAD(+)  (intracellular)

289. MNXR63796_i, EC 2.3.1.41
   H(+) + a dodecanoyl-[acp] + malonyl-CoA <=> CoA + CO(2) + a 3-oxo-myristoyl-[acp]  (intracellular)
   Genes: MetaCyc_GHMC_392_MONOMER

290. MNXR63792_i, EC 2.3.1.41
   H(+) + a butyryl-[acp] + malonyl-CoA <=> CoA + CO(2) + a 3-oxo-hexanoyl-[acp]  (intracellular)
   Genes: MetaCyc_GHMC_392_MONOMER

291. MNXR37880_i, EC 2.3.1.41
   CO(2) + a 3-oxo-hexanoyl-[acp] + holo-[acyl-carrier protein] <=> a butyryl-[acp] + a malonyl-[acp]  (intracellular)
   Genes: MetaCyc_GHMC_392_MONOMER

292. MNXR23948_i, EC 1.3.1.9
   H(+) + NADH(2-) + a crotonyl-[acp] <=> a butyryl-[acp] + NAD(+)  (intracellular)

293. MNXR23949_i, EC 1.3.1.9
   H(+) + NADH(2-) + a trans hex-2-enoyl-[acp] <=> a hexanoyl-[acp] + NAD(+)  (intracellular)

294. MNXR63793_i, EC 2.3.1.41
   H(+) + a hexanoyl-[acp] + malonyl-CoA <=> CoA + CO(2) + a 3-oxo-octanoyl-[acp]  (intracellular)
   Genes: MetaCyc_GHMC_392_MONOMER

295. MNXR64033_i, EC 2.3.1.41
   a cis-delta7-C26:1-[acp] + a malonyl-[acp] <=> a cis-delta9-3-oxo-C28:1-[acp] + CO(2) + holo-[acyl-carrier protein]  (intracellular)
   Genes: MetaCyc_GHMC_392_MONOMER

296. MNXR37413_i, EC 2.3.1.41
   a 3-oxo-pimelyl-[acp] methyl ester + CO(2) + holo-[acyl-carrier protein] <=> a glutaryl-[acp] methyl ester + a malonyl-[acp]  (intracellular)
   Genes: MetaCyc_GHMC_392_MONOMER

297. MNXR64084_i, EC 2.3.1.41
   a cis-delta15-C34:1-[acp] + a malonyl-[acp] <=> a cis-delta17-3-oxo-C36:1-[acp] + CO(2) + holo-[acyl-carrier protein]  (intracellular)
   Genes: MetaCyc_GHMC_392_MONOMER

298. MNXR36837_i, EC 2.3.1.41
   CO(2) + a 3-oxoacyl-[acp] + holo-[acyl-carrier protein] <=> a 2,3,4-saturated fatty acyl-[acp] + a malonyl-[acp]  (intracellular)
   Genes: MetaCyc_GHMC_306_MONOMER or MetaCyc_GHMC_392_MONOMER

299. MNXR64009_i, EC 2.3.1.41
   a cis-delta17-C36:1-[acp] + a malonyl-[acp] <=> a cis-delta19-3-oxo-C38:1-[acp] + CO(2) + holo-[acyl-carrier protein]  (intracellular)
   Genes: MetaCyc_GHMC_392_MONOMER

300. MNXR64020_i, EC 2.3.1.41
   a cis-delta11-3-oxo-C30:1-[acp] + CO(2) + holo-[acyl-carrier protein] <=> a cis-delta9-C28:1-[acp] + a malonyl-[acp]  (intracellular)
   Genes: MetaCyc_GHMC_392_MONOMER

301. MNXR64045_i, EC 2.3.1.41
   a cis-delta5-C24:1-[acp] + a malonyl-[acp] <=> a cis-delta7-3-oxo-C26:1-[acp] + CO(2) + holo-[acyl-carrier protein]  (intracellular)
   Genes: MetaCyc_GHMC_392_MONOMER

302. MNXR64034_i, EC 2.3.1.41
   a cis-delta11-C30:1-[acp] + a malonyl-[acp] <=> a cis-delta13-3-oxo-C32:1-[acp] + CO(2) + holo-[acyl-carrier protein]  (intracellular)
   Genes: MetaCyc_GHMC_392_MONOMER